AGORA 1.03 Staphylococcus aureus subsp. aureus USA300_FPR3757: Fructose and mannose metabolism
Organism: Staphylococcus aureus subsp. aureus USA300_FPR3757
10 reactions and 12 genes.

1. D-Fructose 1-Phosphate D-Glyceraldehyde-3-Phosphate-Lyase (FBA2), EC 4.1.2.13
   D-Fructose 1-phosphate ⇌ Dihydroxyacetone phosphate + D-Glyceraldehyde  (cytosol)
   Genes: g.1556.peg.1254

2. Triokinase (TRIOK), EC 2.7.1.28
   ATP + D-Glyceraldehyde → ADP + Glyceraldehyde 3-phosphate + H+  (cytosol)
   Genes: g.1556.peg.1997 or g.1556.peg.2015

3. Fucokinase (FK), EC 2.7.1.52
   ATP + L-fucose → ADP + L-Fucose 1-phosphate + H+  (cytosol)
   Genes: g.1556.peg.2822

4. Hexokinase (D-Mannose:ATP) (HEX4), EC 2.7.1.1, 2.7.1.7
   ATP + D-Mannose → ADP + H+ + D-Mannose 6-phosphate  (cytosol)

5. Mannose-6-Phosphate Isomerase (MAN6PI), EC 5.3.1.8
   D-Mannose 6-phosphate ⇌ D-Fructose 6-phosphate  (cytosol)
   Genes: g.1556.peg.1319 or g.1556.peg.1528

6. mannitol-1-phosphate 5-dehydrogenase (M1PD), EC 1.1.1.17
   D-Mannitol 1-phosphate + NAD+ ⇌ D-Fructose 6-phosphate + H+ + NADH  (cytosol)
   Genes: g.1556.peg.1301 or g.1556.peg.1301

7. UTP:D-Fructose-6-Phosphate 1-Phosphotransferase (r0191)
   D-Fructose 6-phosphate + UTP → D-Fructose 1,6-bisphosphate + H+ + UDP  (cytosol)
   Genes: g.1556.peg.2236 or g.1556.peg.2302

8. Phosphomannomutase (PMANM), EC 5.4.2.8
   D-Mannose 1-phosphate ⇌ D-Mannose 6-phosphate  (cytosol)
   Genes: g.1556.peg.1346

9. xylose isomerase (XYLI2), EC 5.3.1.5
   D-glucose ⇌ D-Fructose  (cytosol)
   Genes: g.1556.peg.2574

10. Hexokinase (D-Fructose:ATP) (HEX7), EC 2.7.1.1, 2.7.1.4
   ATP + D-Fructose → ADP + D-Fructose 6-phosphate + H+  (cytosol)
   Genes: g.1556.peg.1404